Phenylobacterium-zucineum (paromita98/RECONSTRUCTION-OF-GENOME-SCALE-METABOLIC-MODEL): VTC2 cycle
Organism: Phenylobacterium zucineum
3 reactions.

reaction | equation | compartment | EC | gene rule | PMID
rxn00643_c0: GDPmannose 3,5-epimerase | GDP-mannose ⇌ GDP-L-galactose | cytosol | 5.1.3.18 | - | -
rxn07493_c0: rxn07493 | H+ + Phosphate + GDP-L-galactose → GDP + L-Galactose 1-phosphate | cytosol | 2.7.7.69 | - | -
rxn07487_c0: rxn07487 | GDP-mannose ⇌ GDP-L-gulose | cytosol | 5.1.3.18 | - | -